One subsystem of Model Exported from COBRA Toolbox (emilpaulitz/PCM), a genome-scale metabolic model of an organism or community that the file does not name: 10 reactions and 3 genes.

reaction | equation | compartment | EC | gene rule | PMID
violaxanthin-neoxanthin isomerase (epoxide-opening) | Violaxanthin + 0.44695 prot_standard -> neoxanthin | chloroplast | 5.3.99.9 | - | -
violaxanthin-neoxanthin isomerase (epoxide-opening) (reversible) | neoxanthin + 0.44695 prot_standard -> Violaxanthin | chloroplast | 5.3.99.9 | - | -
rxn04758 | neoxanthin + 10.2201 prot_G01090 -> 9'-cis-Neoxanthin | chloroplast | 1.14.15.24 | ATIshikawa_4G33200 | -
R06949 (reversible) | 9'-cis-Neoxanthin + 10.2201 prot_G01090 -> neoxanthin | chloroplast | 1.14.15.24 | ATIshikawa_4G33200 | -
rxn04758 | neoxanthin + 0.457422 prot_G01337 -> 9'-cis-Neoxanthin | chloroplast | 1.14.15.24 | ATIshikawa_5G51230 | -
R06949 (reversible) | 9'-cis-Neoxanthin + 0.457422 prot_G01337 -> neoxanthin | chloroplast | 1.14.15.24 | ATIshikawa_5G51230 | -
9'-cis-Neoxanthin:9-cis-epoxycarotenoid dioxygenase | O2, oxygen + 9'-cis-Neoxanthin + 0.676341 prot_G00870 -> Xanthoxin + C25-Allenic-apo-aldehyde | chloroplast | 1.13.11.51 | ATIshikawa_3G23520 | -
9'-cis-Neoxanthin:9-cis-epoxycarotenoid dioxygenase (reversible) | Xanthoxin + C25-Allenic-apo-aldehyde + 0.449279 prot_G00870 -> O2, oxygen + 9'-cis-Neoxanthin | chloroplast | 1.13.11.51 | ATIshikawa_3G23520 | -
Xanthoxin transporter, precursor for ABA production | Xanthoxin [chloroplast] -> Xanthoxin [cytosol] | several | - | - | -
Boundary reactions, chloroplast, leaves the system: C25-Allenic-apo-aldehyde.

Genes: ATIshikawa_4G33200, ATIshikawa_5G51230, ATIshikawa_3G23520

Subsystem: ABA precursors